139 (SBRG/bigg_models): Anaplerotic Reactions
Organism: an organism or community that the file does not name
8 reactions and 10 genes.

1. Isocitrate lyase (ICL), EC 4.1.3.1
   Isocitrate → Succinate + Glyoxylate  (cytosol)
   Genes: ECO111_4827

2. Malate synthase (MALS), EC 2.3.3.9
   Acetyl-CoA + H2O + Glyoxylate → H+ + L-Malate + CoA  (cytosol)
   Genes: ECO111_4826 or ECO111_3797

3. Malic enzyme (NAD) (ME1), EC 1.1.1.38, 1.1.1.39
   NAD+ + L-Malate → CO2 + Pyruvate + NADH  (cytosol)
   Genes: ECO111_1869

4. Malic enzyme (NADP) (ME2), EC 1.1.1.40
   L-Malate + NADP+ → CO2 + Pyruvate + NADPH  (cytosol)
   Genes: ECO111_3183

5. Inorganic diphosphatase (PPA), EC 3.6.1.1
   H2O + Diphosphate → 2 Phosphate + H+  (cytosol)
   Genes: ECO111_3468 or ECO111_5111 or ECO111_3226

6. Inorganic triphosphatase (PPA2), EC 3.6.1.25
   Inorganic triphosphate + H2O → Diphosphate + H+ + Phosphate  (cytosol)
   Genes: ECO111_3226 or ECO111_3468

7. Phosphoenolpyruvate carboxylase (PPC), EC 4.1.1.31
   Phosphoenolpyruvate + CO2 + H2O → Phosphate + Oxaloacetate + H+  (cytosol)
   Genes: ECO111_4781

8. Phosphoenolpyruvate carboxykinase (PPCK), EC 4.1.1.49
   ATP + Oxaloacetate → Phosphoenolpyruvate + ADP + CO2  (cytosol)
   Genes: ECO111_4212

Genes: ECO111_4827, ECO111_4826, ECO111_3797, ECO111_1869, ECO111_3183, ECO111_3468, ECO111_5111, ECO111_3226, ECO111_4781, ECO111_4212